Glyoxylate and dicarboxylate metabolism in Sutterella wadsworthensis 2 (metagenomic species pangenome msp_0280)
Subsystem of Gut microbiome atlas model msp_0280, a genome-scale metabolic model of Sutterella wadsworthensis 2 (metagenomic species pangenome msp_0280). It holds 8 reactions.
The model file names no subsystems; reactions are grouped by the subsystem or pathway that their identifiers have in BiGG, VMH, KEGG or MetaCyc, so a group may be only a fragment of its pathway.

- Tartrate → H2O + Oxaloacetate in the cytosol. (R,R)-Tartrate hydro-lyase (EC 4.2.1.32, 4.2.1.81), no gene assigned.
- NAD + Formate → NADH + CO2 in the cytosol. Formate:NAD+ oxidoreductase (EC 1.2.1.2), no gene assigned.
- NAD + Glycine + Tetrahydrofolate ⇌ NADH + CO2 + NH3 + 5-10-Methylenetetrahydrofolate in the cytosol. glycine synthase (EC 2.1.2.10), no gene assigned.
- H2O + NAD + Glycolaldehyde → NADH + 2 H+ + Glycolate in the cytosol. glycolaldehyde:NAD+ oxidoreductase (EC 1.2.1.21), no gene assigned.
- O2 + Glycolate → H2O2 + Glyoxalate in the cytosol. (S)-2-Hydroxy-acid:oxygen 2-oxidoreductase (EC 1.1.3.15), no gene assigned.
- NADH + Glyoxalate + H+ → NAD + Glycolate in the cytosol. Glycolate:NAD+ oxidoreductase (EC 1.1.1.26, 1.1.1.29), no gene assigned.
- H2O + 2-Phosphoglycolate → Phosphate + H+ + Glycolate in the cytosol. 2-Phosphoglycolate phosphohydrolase (EC 3.1.3.18), no gene assigned.
- 2-Oxoglutarate + L-Glutamine + 2 H+ + 2 Reducedferredoxin → 2 L-Glutamate + 2 Oxidizedferredoxin in the cytosol. L-Glutamate:ferredoxin oxidoreductase (transaminating) (EC 1.4.7.1), no gene assigned.